# Cardiolipin Biosynthesis CL(i-12:0/13:0/i-15:0/i-15:0) (SMP0670093)

Organism: Rattus norvegicus
Category: Metabolite Pathway / Metabolic
Propagated by homology from SMP0228203

## Summary
Cardiolipin (CL) is an important component of the inner mitochondrial membrane where it constitutes about 20% of the total lipid composition. It is essential for the optimal function of numerous enzymes that are involved in mitochondrial energy metabolism (Wikipedia). Cardiolipin biosynthesis occurs mainly in the mitochondria, but there also exists an alternative synthesis route for CDP-diacylglycerol that takes place in the endoplasmic reticulum. This second route may supplement this pathway. All membrane-localized enzymes are coloured dark green in the image. First, dihydroxyacetone phosphate (or glycerone phosphate) from glycolysis is used by the cytosolic enzyme glycerol-3-phosphate dehydrogenase [NAD(+)] to synthesize sn-glycerol 3-phosphate. Second, the mitochondrial outer membrane enzyme glycerol-3-phosphate acyltransferase esterifies an acyl-group to the sn-1 position of sn-glycerol 3-phosphate to form 1-acyl-sn-glycerol 3-phosphate (lysophosphatidic acid or LPA). Third, the enzyme 1-acyl-sn-glycerol-3-phosphate acyltransferase converts LPA into phosphatidic acid (PA or 1,2-diacyl-sn-glycerol 3-phosphate) by esterifying an acyl-group to the sn-2 position of the glycerol backbone. PA is then transferred to the inner mitochondrial membrane to continue cardiolipin synthesis. Fourth, magnesium-dependent phosphatidate cytidylyltransferase catalyzes the conversion of PA into CDP-diacylglycerol. Fifth, CDP-diacylglycerol--glycerol-3-phosphate 3-phosphatidyltransferase synthesizes phosphatidylglycerophosphate (PGP). Sixth, phosphatidylglycerophosphatase and protein-tyrosine phosphatase dephosphorylates PGP to form phosphatidylglycerol (PG). Last, cardiolipin synthase catalyzes the synthesis of cardiolipin by transferring a phosphatidyl group from a second CDP-diacylglycerol to PG. It requires a divalent metal cation cofactor.

## References
PMID 15057822, PMID 22673903, PMID 15489334, PMID 15632090